A KEGG organism pathway
Organism: Ochrobactrum sp. EEELCW01 (Prokaryotes > Bacteria > Alphaproteobacteria > Ochrobactrum)
Derived from the reference map by orthology, which does not show that the pathway is active here.
Only part of this genome's gene assignments is listed here.

Reactions
Sulfate => Adenylyl sulfate. ATP + Sulfate <=> Diphosphate + Adenylyl sulfate (R00529, EC 2.7.7.4). Catalysed by bifunctional enzyme CysN/CysC: cysN (GTN27_01025); sulfate adenylyltransferase subunit 2: cysD (GTN27_01020).

This pathway is Monobactam biosynthesis - Ochrobactrum sp. EEELCW01.
KEGG pathway ocl00261
Class: Metabolism > Biosynthesis of other secondary metabolites

Monobactams are beta-lactam antibiotics containing a monocyclic beta-lactam nucleus, which is structurally different from penicillin and cephalosporin core structures with another fused ring. This diagram shows biosynthesis of nocardicin A, a naturally occurring monobactam, via the pentapeptide formed by condensation of L-4-hydroxyphenylglycine (L-pHPG), L-arginine and L-serine. Other naturally occurring monobactams are also shown but the biosynthetic pathway is not yet fully characterized. Sulfazecin and other 3-aminomonobactamic acid derivatives are derived from serine or threonine, and tabtoxinine-beta-lactam is a phytotoxin. Aztreonam, a synthetic monobactam originally isolated as SQ 26,180 from Chromobacterium violaceum, is the first clinically used monobactam.
